One subsystem of AGORA2 Shigella flexneri 5 str 8401, a genome-scale metabolic model of Shigella flexneri 5 str 8401, version 2.01: 127 reactions and 9 genes.

1. 10-methyl-trans-undec-2-enoyl-ACPNAD+ oxidoreductase (A-specific), EC 1.3.1.9
   10-methyl-trans-undec-2-enoyl-ACP + proton + Nicotinamide adenine dinucleotide - reduced -> 10-methyl-undecanoyl-ACP + Nicotinamide adenine dinucleotide  (cytosol)
   Genes: SFV_RS07260

2. 10-methyl-undecanoyl-ACPmalonyl-[acyl-carrier-protein] C-acyltransferase (decarboxylating), EC 2.3.1.41
   10-methyl-undecanoyl-ACP + proton + Malonyl-[acyl-carrier protein] -> 12-methyl-3-oxo-tridecanoyl-ACP + acyl carrier protein + Carbon dioxide  (cytosol)
   Genes: SFV_RS06155 and SFV_RS06175

3. 12-methyl-3-oxo-tridecanoyl-ACPNADP+ oxidoreductase, EC 1.1.1.100
   12-methyl-3-oxo-tridecanoyl-ACP + proton + Nicotinamide adenine dinucleotide phosphate - reduced <-> 12-methyl-3-hydroxy-tridecanoyl-ACP + Nicotinamide adenine dinucleotide phosphate  (cytosol)
   Genes: SFV_RS06165 or SFV_RS23585

4. Fatty-acyl-ACP synthase (n-C14:0ACP), reversed
   acyl carrier protein + Carbon dioxide + Water + Myristoyl-ACP (n-C14:0ACP) + 2 Nicotinamide adenine dinucleotide phosphate -> Dodecanoyl-ACP (n-C12:0ACP) + 3 proton + Malonyl-[acyl-carrier protein] + 2 Nicotinamide adenine dinucleotide phosphate - reduced  (cytosol)

5. 3-oxoacyl-[acyl-carrier-protein] synthase (n-C14:0), EC 2.3.1.41
   Dodecanoyl-ACP (n-C12:0ACP) + proton + Malonyl-[acyl-carrier protein] -> 3-Oxotetradecanoyl-[acyl-carrier protein] + acyl carrier protein + Carbon dioxide  (cytosol)
   Genes: (SFV_RS06155 and SFV_RS06175) or SFV_RS13335

6. 3-oxoacyl-[acyl-carrier-protein] reductase (n-C14:0), EC 1.1.1.100
   3-Oxotetradecanoyl-[acyl-carrier protein] + proton + Nicotinamide adenine dinucleotide phosphate - reduced <-> (R)-3-Hydroxytetradecanoyl-[acyl-carrier protein] + Nicotinamide adenine dinucleotide phosphate  (cytosol)
   Genes: SFV_RS06165 or SFV_RS23585

7. 3-hydroxyacyl-[acyl-carrier-protein] dehydratase (n-C14:0), EC 4.2.1.59
   (R)-3-Hydroxytetradecanoyl-[acyl-carrier protein] -> Water + trans-Tetradec-2-enoyl-[acyl-carrier protein]  (cytosol)

8. enoyl-[acyl-carrier-protein] reductase (NADH) (n-C14:0), EC 1.3.1.9
   proton + Nicotinamide adenine dinucleotide - reduced + trans-Tetradec-2-enoyl-[acyl-carrier protein] -> Myristoyl-ACP (n-C14:0ACP) + Nicotinamide adenine dinucleotide  (cytosol)
   Genes: SFV_RS07260

9. 3-oxoacyl-[acyl-carrier-protein] synthase (n-C16:0), EC 2.3.1.41
   proton + Malonyl-[acyl-carrier protein] + Myristoyl-ACP (n-C14:0ACP) -> 3-Oxohexadecanoyl-[acyl-carrier protein] + acyl carrier protein + Carbon dioxide  (cytosol)
   Genes: (SFV_RS06155 and SFV_RS06175) or SFV_RS13335

10. 3-oxoacyl-[acyl-carrier-protein] reductase (n-C16:0), EC 1.1.1.100
   3-Oxohexadecanoyl-[acyl-carrier protein] + proton + Nicotinamide adenine dinucleotide phosphate - reduced <-> R-3-hydroxypalmitoyl-[acyl-carrier protein] + Nicotinamide adenine dinucleotide phosphate  (cytosol)
   Genes: SFV_RS23585 or SFV_RS06165

11. 3-hydroxyacyl-[acyl-carrier-protein] dehydratase (n-C16:0), EC 4.2.1.59
   R-3-hydroxypalmitoyl-[acyl-carrier protein] -> Water + trans-Hexadec-2-enoyl-[acyl-carrier protein]  (cytosol)

12. enoyl-[acyl-carrier-protein] reductase (NADH) (n-C16:0), EC 1.3.1.9
   proton + Nicotinamide adenine dinucleotide - reduced + trans-Hexadec-2-enoyl-[acyl-carrier protein] -> Nicotinamide adenine dinucleotide + Palmitoyl-ACP (n-C16:0ACP)  (cytosol)
   Genes: SFV_RS07260

13. 3-oxoacyl-[acyl-carrier-protein] synthase (n-C18:0), EC 2.3.1.41
   proton + Malonyl-[acyl-carrier protein] + Palmitoyl-ACP (n-C16:0ACP) -> 3-Oxooctadecanoyl-[acyl-carrier protein] + acyl carrier protein + Carbon dioxide  (cytosol)
   Genes: SFV_RS06155 and SFV_RS06175

14. 3-oxoacyl-[acyl-carrier-protein] reductase (n-C18:0), EC 1.1.1.100
   3-Oxooctadecanoyl-[acyl-carrier protein] + proton + Nicotinamide adenine dinucleotide phosphate - reduced <-> (R)-3-Hydroxyoctadecanoyl-[acyl-carrier protein] + Nicotinamide adenine dinucleotide phosphate  (cytosol)
   Genes: SFV_RS23585 or SFV_RS06165

15. 3-hydroxyacyl-[acyl-carrier-protein] dehydratase (n-C18:0), EC 4.2.1.59
   (R)-3-Hydroxyoctadecanoyl-[acyl-carrier protein] -> Water + trans-octadec-2-enoyl-[acyl-carrier protein]  (cytosol)

16. enoyl-[acyl-carrier-protein] reductase (NADH) (n-C18:0), EC 1.3.1.9
   proton + Nicotinamide adenine dinucleotide - reduced + trans-octadec-2-enoyl-[acyl-carrier protein] -> Nicotinamide adenine dinucleotide + Octadecanoyl-ACP (n-C18:0ACP)  (cytosol)
   Genes: SFV_RS07260

17. 3-oxoacyl-[acyl-carrier-protein] synthase (n-C10:0), EC 2.3.1.41
   proton + Malonyl-[acyl-carrier protein] + Octanoyl-ACP (n-C8:0ACP) -> 3-Oxodecanoyl-[acyl-carrier protein] + acyl carrier protein + Carbon dioxide  (cytosol)
   Genes: (SFV_RS06155 and SFV_RS06175) or SFV_RS13335

18. 3-oxoacyl-[acyl-carrier-protein] reductase (n-C10:0), EC 1.1.1.100
   3-Oxodecanoyl-[acyl-carrier protein] + proton + Nicotinamide adenine dinucleotide phosphate - reduced <-> (R)-3-Hydroxydecanoyl-[acyl-carrier protein] + Nicotinamide adenine dinucleotide phosphate  (cytosol)
   Genes: SFV_RS06165 or SFV_RS23585

19. 3-hydroxyacyl-[acyl-carrier-protein] dehydratase (n-C10:0), EC 4.2.1.59
   (R)-3-Hydroxydecanoyl-[acyl-carrier protein] -> Water + trans-Dec-2-enoyl-[acyl-carrier protein]  (cytosol)

20. enoyl-[acyl-carrier-protein] reductase (NADH) (n-C10:0), EC 1.3.1.9
   proton + Nicotinamide adenine dinucleotide - reduced + trans-Dec-2-enoyl-[acyl-carrier protein] -> Decanoyl-ACP (n-C10:0ACP) + Nicotinamide adenine dinucleotide  (cytosol)
   Genes: SFV_RS07260

21. 3-oxoacyl-[acyl-carrier-protein] synthase (n-C12:0), EC 2.3.1.41
   Decanoyl-ACP (n-C10:0ACP) + proton + Malonyl-[acyl-carrier protein] -> 3-Oxododecanoyl-[acyl-carrier protein] + acyl carrier protein + Carbon dioxide  (cytosol)
   Genes: (SFV_RS06155 and SFV_RS06175) or SFV_RS13335

22. 3-oxoacyl-[acyl-carrier-protein] reductase (n-C12:0), EC 1.1.1.100
   3-Oxododecanoyl-[acyl-carrier protein] + proton + Nicotinamide adenine dinucleotide phosphate - reduced <-> (R)-3-Hydroxydodecanoyl-[acyl-carrier protein] + Nicotinamide adenine dinucleotide phosphate  (cytosol)
   Genes: SFV_RS06165 or SFV_RS23585

23. 3-hydroxyacyl-[acyl-carrier-protein] dehydratase (n-C12:0), EC 4.2.1.59
   (R)-3-Hydroxydodecanoyl-[acyl-carrier protein] -> Water + trans-Dodec-2-enoyl-[acyl-carrier protein]  (cytosol)

24. enoyl-[acyl-carrier-protein] reductase (NADH) (n-C12:0), EC 1.3.1.9
   proton + Nicotinamide adenine dinucleotide - reduced + trans-Dodec-2-enoyl-[acyl-carrier protein] -> Dodecanoyl-ACP (n-C12:0ACP) + Nicotinamide adenine dinucleotide  (cytosol)
   Genes: SFV_RS07260

25. 10-methyl-dodecanoyl-ACPmalonyl-[acyl-carrier-protein] C-acyltransferase (decarboxylating), EC 2.3.1.41
   10-methyl-dodecanoyl-ACP + proton + Malonyl-[acyl-carrier protein] -> 12-methyl-3-oxo-tetra-decanoyl-ACP + acyl carrier protein + Carbon dioxide  (cytosol)
   Genes: SFV_RS06155 and SFV_RS06175

26. 12-methyl-3-oxo-tetra-decanoyl-ACPNADP+ oxidoreductase, EC 1.1.1.100
   12-methyl-3-oxo-tetra-decanoyl-ACP + proton + Nicotinamide adenine dinucleotide phosphate - reduced <-> 12-methyl-3-hydroxy-tetra-decanoyl-ACP + Nicotinamide adenine dinucleotide phosphate  (cytosol)
   Genes: SFV_RS23585 or SFV_RS06165

27. 12-methyl-3-hydroxy-tetra-decanoyl-ACP hydro-lyase, EC 4.2.1.59
   12-methyl-3-hydroxy-tetra-decanoyl-ACP -> 12-methyl-trans-tetra-dec-2-enoyl-ACP + Water  (cytosol)

28. 12-methyl-trans-tetra-dec-2-enoyl-ACPNAD+ oxidoreductase (A-specific), EC 1.3.1.9
   12-methyl-trans-tetra-dec-2-enoyl-ACP + proton + Nicotinamide adenine dinucleotide - reduced -> 12-methyl-tetra-decanoyl-ACP + Nicotinamide adenine dinucleotide  (cytosol)
   Genes: SFV_RS07260

29. 12-methyl-tetra-decanoyl-ACPmalonyl-[acyl-carrier-protein] C-acyltransferase (decarboxylating), EC 2.3.1.41
   12-methyl-tetra-decanoyl-ACP + proton + Malonyl-[acyl-carrier protein] -> 14-methyl-3-oxo-hexa-decanoyl-ACP + acyl carrier protein + Carbon dioxide  (cytosol)
   Genes: SFV_RS06175 and SFV_RS06155

30. 14-methyl-3-oxo-hexa-decanoyl-ACPNADP+ oxidoreductase, EC 1.1.1.100
   14-methyl-3-oxo-hexa-decanoyl-ACP + proton + Nicotinamide adenine dinucleotide phosphate - reduced <-> 14-methyl-3-hydroxy-hexa-decanoyl-ACP + Nicotinamide adenine dinucleotide phosphate  (cytosol)
   Genes: SFV_RS06165 or SFV_RS23585

31. 14-methyl-3-hydroxy-hexa-decanoyl-ACP hydro-lyase, EC 4.2.1.59
   14-methyl-3-hydroxy-hexa-decanoyl-ACP -> 14-methyl-trans-hexa-dec-2-enoyl-ACP + Water  (cytosol)

32. 14-methyl-trans-hexa-dec-2-enoyl-ACPNAD+ oxidoreductase (A-specific), EC 1.3.1.9
   14-methyl-trans-hexa-dec-2-enoyl-ACP + proton + Nicotinamide adenine dinucleotide - reduced -> 14-methyl-hexa-decanoyl-ACP + Nicotinamide adenine dinucleotide  (cytosol)
   Genes: SFV_RS07260

33. 11-methyl-dodecanoyl-ACPmalonyl-[acyl-carrier-protein] C-acyltransferase (decarboxylating), EC 2.3.1.41
   11-methyl-dodecanoyl-ACP + proton + Malonyl-[acyl-carrier protein] -> 13-methyl-3-oxo-tetra-decanoyl-ACP + acyl carrier protein + Carbon dioxide  (cytosol)
   Genes: SFV_RS06175 and SFV_RS06155

34. 13-methyl-3-oxo-tetra-decanoyl-ACPNADP+ oxidoreductase, EC 1.1.1.100
   13-methyl-3-oxo-tetra-decanoyl-ACP + proton + Nicotinamide adenine dinucleotide phosphate - reduced <-> 13-methyl-3-hydroxy-tetra-decanoyl-ACP + Nicotinamide adenine dinucleotide phosphate  (cytosol)
   Genes: SFV_RS06165 or SFV_RS23585

35. 13-methyl-3-hydroxy-tetra-decanoyl-ACP hydro-lyase, EC 4.2.1.59
   13-methyl-3-hydroxy-tetra-decanoyl-ACP -> 13-methyl-trans-tetra-dec-2-enoyl-ACP + Water  (cytosol)

36. 13-methyl-trans-tetra-dec-2-enoyl-ACPNAD+ oxidoreductase (A-specific), EC 1.3.1.9
   13-methyl-trans-tetra-dec-2-enoyl-ACP + proton + Nicotinamide adenine dinucleotide - reduced -> 13-methyl-tetra-decanoyl-ACP + Nicotinamide adenine dinucleotide  (cytosol)
   Genes: SFV_RS07260

37. 13-methyl-tetra-decanoyl-ACPmalonyl-[acyl-carrier-protein] C-acyltransferase (decarboxylating), EC 2.3.1.41
   13-methyl-tetra-decanoyl-ACP + proton + Malonyl-[acyl-carrier protein] -> 15-methyl-3-oxo-hexa-decanoyl-ACP + acyl carrier protein + Carbon dioxide  (cytosol)
   Genes: SFV_RS06155 and SFV_RS06175

38. 15-methyl-3-oxo-hexa-decanoyl-ACPNADP+ oxidoreductase, EC 1.1.1.100
   15-methyl-3-oxo-hexa-decanoyl-ACP + proton + Nicotinamide adenine dinucleotide phosphate - reduced <-> 15-methyl-3-hydroxy-hexa-decanoyl-ACP + Nicotinamide adenine dinucleotide phosphate  (cytosol)
   Genes: SFV_RS06165 or SFV_RS23585

39. 15-methyl-3-hydroxy-hexa-decanoyl-ACP hydro-lyase, EC 4.2.1.59
   15-methyl-3-hydroxy-hexa-decanoyl-ACP -> 15-methyl-trans-hexa-dec-2-enoyl-ACP + Water  (cytosol)

40. 15-methyl-trans-hexa-dec-2-enoyl-ACPNAD+ oxidoreductase (A-specific), EC 1.3.1.9
   15-methyl-trans-hexa-dec-2-enoyl-ACP + proton + Nicotinamide adenine dinucleotide - reduced -> 15-methyl-hexa-decanoyl-ACP + Nicotinamide adenine dinucleotide  (cytosol)
   Genes: SFV_RS07260

41. 12-methyl-tridecanoyl-ACPmalonyl-[acyl-carrier-protein] C-acyltransferase (decarboxylating), EC 2.3.1.41
   12-methyl-tridecanoyl-ACP + proton + Malonyl-[acyl-carrier protein] -> 14-methyl-3-oxo-pentadecanoyl-ACP + acyl carrier protein + Carbon dioxide  (cytosol)
   Genes: SFV_RS06175 and SFV_RS06155

42. 14-methyl-3-oxo-pentadecanoyl-ACPNADP+ oxidoreductase, EC 1.1.1.100
   14-methyl-3-oxo-pentadecanoyl-ACP + proton + Nicotinamide adenine dinucleotide phosphate - reduced <-> 14-methyl-3-hydroxy-pentadecanoyl-ACP + Nicotinamide adenine dinucleotide phosphate  (cytosol)
   Genes: SFV_RS06165 or SFV_RS23585

43. 2-methylpropionyl-ACPmalonyl-[acyl-carrier-protein] C-acyltransferase (decarboxylating), EC 2.3.1.41
   2-methylpropionyl-ACP,isobutyryl-ACP + proton + Malonyl-[acyl-carrier protein] -> 4-methyl-3-oxo-pentanoyl-ACP + acyl carrier protein + Carbon dioxide  (cytosol)
   Genes: SFV_RS06175 and SFV_RS06155

44. 4-methyl-3-oxo-pentanoyl-ACPNADP+ oxidoreductase, EC 1.1.1.100
   4-methyl-3-oxo-pentanoyl-ACP + proton + Nicotinamide adenine dinucleotide phosphate - reduced <-> 4-methyl-3-hydroxy-pentanoyl-ACP + Nicotinamide adenine dinucleotide phosphate  (cytosol)
   Genes: SFV_RS06165 or SFV_RS23585

45. 3-methylbutanoyl-ACPmalonyl-[acyl-carrier-protein] C-acyltransferase (decarboxylating), EC 2.3.1.41
   3-methylbutanoyl-ACP,isovaleryl-ACP + proton + Malonyl-[acyl-carrier protein] -> 5-methyl-3-oxo-hexanoyl-ACP + acyl carrier protein + Carbon dioxide  (cytosol)
   Genes: SFV_RS06155 and SFV_RS06175

46. 5-methyl-3-oxo-hexanoyl-ACPNADP+ oxidoreductase, EC 1.1.1.100
   5-methyl-3-oxo-hexanoyl-ACP + proton + Nicotinamide adenine dinucleotide phosphate - reduced <-> 5-methyl-3-hydroxy-hexanoyl-ACP + Nicotinamide adenine dinucleotide phosphate  (cytosol)
   Genes: SFV_RS06165 or SFV_RS23585

47. 5-methyl-3-hydroxy-hexanoyl-ACP hydro-lyase, EC 4.2.1.59
   5-methyl-3-hydroxy-hexanoyl-ACP -> 5-methyl-trans-hex-2-enoyl-ACP + Water  (cytosol)

48. 5-methyl-trans-hex-2-enoyl-ACPNAD+ oxidoreductase (A-specific), EC 1.3.1.9
   5-methyl-trans-hex-2-enoyl-ACP + proton + Nicotinamide adenine dinucleotide - reduced -> 5-methyl-hexanoyl-ACP + Nicotinamide adenine dinucleotide  (cytosol)
   Genes: SFV_RS07260

49. 5-methyl-hexanoyl-ACPmalonyl-[acyl-carrier-protein] C-acyltransferase (decarboxylating), EC 2.3.1.41
   5-methyl-hexanoyl-ACP + proton + Malonyl-[acyl-carrier protein] -> 7-methyl-3-oxo-octanoyl-ACP + acyl carrier protein + Carbon dioxide  (cytosol)
   Genes: SFV_RS06175 and SFV_RS06155

50. 7-methyl-3-oxo-octanoyl-ACPNADP+ oxidoreductase, EC 1.1.1.100
   7-methyl-3-oxo-octanoyl-ACP + proton + Nicotinamide adenine dinucleotide phosphate - reduced <-> 7-methyl-3-hydroxy-octanoyl-ACP + Nicotinamide adenine dinucleotide phosphate  (cytosol)
   Genes: SFV_RS23585 or SFV_RS06165

51. 7-methyl-3-hydroxy-octanoyl-ACP hydro-lyase, EC 4.2.1.59
   7-methyl-3-hydroxy-octanoyl-ACP -> 7-methyl-trans-oct-2-enoyl-ACP + Water  (cytosol)

52. 7-methyl-trans-oct-2-enoyl-ACPNAD+ oxidoreductase (A-specific), EC 1.3.1.9
   7-methyl-trans-oct-2-enoyl-ACP + proton + Nicotinamide adenine dinucleotide - reduced -> 7-methyl-octanoyl-ACP + Nicotinamide adenine dinucleotide  (cytosol)
   Genes: SFV_RS07260

53. 7-methyl-octanoyl-ACPmalonyl-[acyl-carrier-protein] C-acyltransferase (decarboxylating), EC 2.3.1.41
   7-methyl-octanoyl-ACP + proton + Malonyl-[acyl-carrier protein] -> 9-methyl-3-oxo-decanoyl-ACP + acyl carrier protein + Carbon dioxide  (cytosol)
   Genes: SFV_RS06175 and SFV_RS06155

54. 9-methyl-3-oxo-decanoyl-ACPNADP+ oxidoreductase, EC 1.1.1.100
   9-methyl-3-oxo-decanoyl-ACP + proton + Nicotinamide adenine dinucleotide phosphate - reduced <-> 9-methyl-3-hydroxy-decanoyl-ACP + Nicotinamide adenine dinucleotide phosphate  (cytosol)
   Genes: SFV_RS06165 or SFV_RS23585

55. 9-methyl-3-hydroxy-decanoyl-ACP hydro-lyase, EC 4.2.1.59
   9-methyl-3-hydroxy-decanoyl-ACP -> 9-methyl-trans-dec-2-enoyl-ACP + Water  (cytosol)

56. 9-methyl-trans-dec-2-enoyl-ACPNAD+ oxidoreductase (A-specific), EC 1.3.1.9
   9-methyl-trans-dec-2-enoyl-ACP + proton + Nicotinamide adenine dinucleotide - reduced -> 9-methyl-decanoyl-ACP + Nicotinamide adenine dinucleotide  (cytosol)
   Genes: SFV_RS07260

57. 9-methyl-decanoyl-ACPmalonyl-[acyl-carrier-protein] C-acyltransferase (decarboxylating), EC 2.3.1.41
   9-methyl-decanoyl-ACP + proton + Malonyl-[acyl-carrier protein] -> 11-methyl-3-oxo-dodecanoyl-ACP + acyl carrier protein + Carbon dioxide  (cytosol)
   Genes: SFV_RS06175 and SFV_RS06155

58. 11-methyl-3-oxo-dodecanoyl-ACPNADP+ oxidoreductase, EC 1.1.1.100
   11-methyl-3-oxo-dodecanoyl-ACP + proton + Nicotinamide adenine dinucleotide phosphate - reduced <-> 11-methyl-3-hydroxy-dodecanoyl-ACP + Nicotinamide adenine dinucleotide phosphate  (cytosol)
   Genes: SFV_RS23585 or SFV_RS06165

59. 11-methyl-3-hydroxy-dodecanoyl-ACP hydro-lyase, EC 4.2.1.59
   11-methyl-3-hydroxy-dodecanoyl-ACP -> 11-methyl-trans-dodec-2-enoyl-ACP + Water  (cytosol)

60. 11-methyl-trans-dodec-2-enoyl-ACPNAD+ oxidoreductase (A-specific), EC 1.3.1.9
   11-methyl-trans-dodec-2-enoyl-ACP + proton + Nicotinamide adenine dinucleotide - reduced -> 11-methyl-dodecanoyl-ACP + Nicotinamide adenine dinucleotide  (cytosol)
   Genes: SFV_RS07260

61. 4-methyl-3-oxo-hexanoyl-ACPmalonyl-[acyl-carrier-protein] C-acyltransferase (decarboxylating), EC 2.3.1.41
   2-methylbutanoyl-ACP,2-methylbutyryl-ACP + proton + Malonyl-[acyl-carrier protein] -> 4-methyl-3-oxo-hexanoyl-ACP + acyl carrier protein + Carbon dioxide  (cytosol)
   Genes: SFV_RS06155 and SFV_RS06175

62. 4-methyl-3-oxo-hexanoyl-ACPNADP+ oxidoreductase, EC 1.1.1.100
   4-methyl-3-oxo-hexanoyl-ACP + proton + Nicotinamide adenine dinucleotide phosphate - reduced <-> 4-methyl-3-hydroxy-hexanoyl-ACP + Nicotinamide adenine dinucleotide phosphate  (cytosol)
   Genes: SFV_RS06165 or SFV_RS23585

63. 4-methyl-3-hydroxy-hexanoyl-ACP hydro-lyase, EC 4.2.1.59
   4-methyl-3-hydroxy-hexanoyl-ACP -> 4-methyl-trans-hex-2-enoyl-ACP + Water  (cytosol)

64. 4-methyl-trans-hex-2-enoyl-ACPNAD+ oxidoreductase (A-specific), EC 1.3.1.9
   4-methyl-trans-hex-2-enoyl-ACP + proton + Nicotinamide adenine dinucleotide - reduced -> 4-methyl-hexanoyl-ACP + Nicotinamide adenine dinucleotide  (cytosol)
   Genes: SFV_RS07260

65. 4-methyl-hexanoyl-ACPmalonyl-[acyl-carrier-protein] C-acyltransferase (decarboxylating), EC 2.3.1.41
   4-methyl-hexanoyl-ACP + proton + Malonyl-[acyl-carrier protein] -> 6-methyl-3-oxo-octanoyl-ACP + acyl carrier protein + Carbon dioxide  (cytosol)
   Genes: SFV_RS06175 and SFV_RS06155

66. 6-methyl-3-oxo-octanoyl-ACPNADP+ oxidoreductase, EC 1.1.1.100
   6-methyl-3-oxo-octanoyl-ACP + proton + Nicotinamide adenine dinucleotide phosphate - reduced <-> 6-methyl-3-hydroxy-octanoyl-ACP + Nicotinamide adenine dinucleotide phosphate  (cytosol)
   Genes: SFV_RS06165 or SFV_RS23585

67. 6-methyl-3-hydroxy-octanoyl-ACP hydro-lyase, EC 4.2.1.59
   6-methyl-3-hydroxy-octanoyl-ACP -> 6-methyl-trans-oct-2-enoyl-ACP + Water  (cytosol)

68. 6-methyl-trans-oct-2-enoyl-ACPNAD+ oxidoreductase (A-specific), EC 1.3.1.9
   6-methyl-trans-oct-2-enoyl-ACP + proton + Nicotinamide adenine dinucleotide - reduced -> 6-methyl-octanoyl-ACP + Nicotinamide adenine dinucleotide  (cytosol)
   Genes: SFV_RS07260

69. 6-methyl-octanoyl-ACPmalonyl-[acyl-carrier-protein] C-acyltransferase (decarboxylating), EC 2.3.1.41
   6-methyl-octanoyl-ACP + proton + Malonyl-[acyl-carrier protein] -> 8-methyl-3-oxo-decanoyl-ACP + acyl carrier protein + Carbon dioxide  (cytosol)
   Genes: SFV_RS06175 and SFV_RS06155

70. 8-methyl-3-oxo-decanoyl-ACPNADP+ oxidoreductase, EC 1.1.1.100
   8-methyl-3-oxo-decanoyl-ACP + proton + Nicotinamide adenine dinucleotide phosphate - reduced <-> 8-methyl-3-hydroxy-decanoyl-ACP + Nicotinamide adenine dinucleotide phosphate  (cytosol)
   Genes: SFV_RS06165 or SFV_RS23585

71. 8-methyl-3-hydroxy-decanoyl-ACP hydro-lyase, EC 4.2.1.59
   8-methyl-3-hydroxy-decanoyl-ACP -> 8-methyl-trans-dec-2-enoyl-ACP + Water  (cytosol)

72. 8-methyl-trans-dec-2-enoyl-ACPNAD+ oxidoreductase (A-specific), EC 1.3.1.9
   8-methyl-trans-dec-2-enoyl-ACP + proton + Nicotinamide adenine dinucleotide - reduced -> 8-methyl-decanoyl-ACP + Nicotinamide adenine dinucleotide  (cytosol)
   Genes: SFV_RS07260

73. 8-methyl-decanoyl-ACPmalonyl-[acyl-carrier-protein] C-acyltransferase (decarboxylating), EC 2.3.1.41
   8-methyl-decanoyl-ACP + proton + Malonyl-[acyl-carrier protein] -> 10-methyl-3-oxo-dodecanoyl-ACP + acyl carrier protein + Carbon dioxide  (cytosol)
   Genes: SFV_RS06155 and SFV_RS06175

74. 10-methyl-3-oxo-dodecanoyl-ACPNADP+ oxidoreductase, EC 1.1.1.100
   10-methyl-3-oxo-dodecanoyl-ACP + proton + Nicotinamide adenine dinucleotide phosphate - reduced <-> 10-methyl-3-hydroxy-dodecanoyl-ACP + Nicotinamide adenine dinucleotide phosphate  (cytosol)
   Genes: SFV_RS23585 or SFV_RS06165

75. 10-methyl-3-hydroxy-dodecanoyl-ACP hydro-lyase, EC 4.2.1.59
   10-methyl-3-hydroxy-dodecanoyl-ACP -> 10-methyl-trans-dodec-2-enoyl-ACP + Water  (cytosol)

76. 10-methyl-trans-dodec-2-enoyl-ACPNAD+ oxidoreductase (A-specific), EC 1.3.1.9
   10-methyl-trans-dodec-2-enoyl-ACP + proton + Nicotinamide adenine dinucleotide - reduced -> 10-methyl-dodecanoyl-ACP + Nicotinamide adenine dinucleotide  (cytosol)
   Genes: SFV_RS07260

77. 4-methyl-pentanoyl-ACPmalonyl-[acyl-carrier-protein] C-acyltransferase (decarboxylating), EC 2.3.1.41
   4-methyl-pentanoyl-ACP + proton + Malonyl-[acyl-carrier protein] -> 6-methyl-3-oxo-heptanoyl-ACP + acyl carrier protein + Carbon dioxide  (cytosol)
   Genes: SFV_RS06175 and SFV_RS06155

78. 6-methyl-3-oxo-heptanoyl-ACPNADP+ oxidoreductase, EC 1.1.1.100
   6-methyl-3-oxo-heptanoyl-ACP + proton + Nicotinamide adenine dinucleotide phosphate - reduced <-> 6-methyl-3-hydroxy-heptanoyl-ACP + Nicotinamide adenine dinucleotide phosphate  (cytosol)
   Genes: SFV_RS06165 or SFV_RS23585

79. 3-oxoacyl-[acyl-carrier-protein] synthase (n-C6:0), EC 2.3.1.41
   Butyryl-ACP (n-C4:0ACP) + proton + Malonyl-[acyl-carrier protein] -> 3-Oxohexanoyl-[acyl-carrier protein] + acyl carrier protein + Carbon dioxide  (cytosol)
   Genes: (SFV_RS06155 and SFV_RS06175) or SFV_RS13335

80. 3-oxoacyl-[acyl-carrier-protein] reductase (n-C6:0), EC 1.1.1.100
   3-Oxohexanoyl-[acyl-carrier protein] + proton + Nicotinamide adenine dinucleotide phosphate - reduced <-> (R)-3-Hydroxyhexanoyl-[acyl-carrier protein] + Nicotinamide adenine dinucleotide phosphate  (cytosol)
   Genes: SFV_RS23585 or SFV_RS06165

81. 3-hydroxyacyl-[acyl-carrier-protein] dehydratase (n-C6:0), EC 4.2.1.59
   (R)-3-Hydroxyhexanoyl-[acyl-carrier protein] -> Water + trans-Hex-2-enoyl-[acyl-carrier protein]  (cytosol)

82. enoyl-[acyl-carrier-protein] reductase (NADH) (n-C6:0), EC 1.3.1.9
   proton + Nicotinamide adenine dinucleotide - reduced + trans-Hex-2-enoyl-[acyl-carrier protein] -> Hexanoyl-ACP (n-C6:0ACP) + Nicotinamide adenine dinucleotide  (cytosol)
   Genes: SFV_RS07260

83. 3-oxoacyl-[acyl-carrier-protein] synthase (n-C8:0), EC 2.3.1.41
   proton + Hexanoyl-ACP (n-C6:0ACP) + Malonyl-[acyl-carrier protein] -> 3-Oxooctanoyl-[acyl-carrier protein] + acyl carrier protein + Carbon dioxide  (cytosol)
   Genes: (SFV_RS06175 and SFV_RS06155) or SFV_RS13335

84. 3-oxoacyl-[acyl-carrier-protein] reductase (n-C8:0), EC 1.1.1.100
   3-Oxooctanoyl-[acyl-carrier protein] + proton + Nicotinamide adenine dinucleotide phosphate - reduced <-> (R)-3-Hydroxyoctanoyl-[acyl-carrier protein] + Nicotinamide adenine dinucleotide phosphate  (cytosol)
   Genes: SFV_RS23585 or SFV_RS06165

85. 3-hydroxyacyl-[acyl-carrier-protein] dehydratase (n-C8:0), EC 4.2.1.59
   (R)-3-Hydroxyoctanoyl-[acyl-carrier protein] -> Water + trans-Oct-2-enoyl-[acyl-carrier protein]  (cytosol)

86. enoyl-[acyl-carrier-protein] reductase (NADH) (n-C8:0), EC 1.3.1.9
   proton + Nicotinamide adenine dinucleotide - reduced + trans-Oct-2-enoyl-[acyl-carrier protein] -> Nicotinamide adenine dinucleotide + Octanoyl-ACP (n-C8:0ACP)  (cytosol)
   Genes: SFV_RS07260

87. 6-methyl-heptanoyl-ACPmalonyl-[acyl-carrier-protein] C-acyltransferase (decarboxylating), EC 2.3.1.41
   6-methyl-heptanoyl-ACP + proton + Malonyl-[acyl-carrier protein] -> 8-methyl-3-oxo-nonanoyl-ACP + acyl carrier protein + Carbon dioxide  (cytosol)
   Genes: SFV_RS06155 and SFV_RS06175

88. 8-methyl-3-oxo-nonanoyl-ACPNADP+ oxidoreductase, EC 1.1.1.100
   8-methyl-3-oxo-nonanoyl-ACP + proton + Nicotinamide adenine dinucleotide phosphate - reduced <-> 8-methyl-3-hydroxy-nonanoyl-ACP + Nicotinamide adenine dinucleotide phosphate  (cytosol)
   Genes: SFV_RS06165 or SFV_RS23585

89. 8-methyl-nonanoyl-ACPmalonyl-[acyl-carrier-protein] C-acyltransferase (decarboxylating), EC 2.3.1.41
   8-methyl-nonanoyl-ACP + proton + Malonyl-[acyl-carrier protein] -> 10-methyl-3-oxo-undecanoyl-ACP + acyl carrier protein + Carbon dioxide  (cytosol)
   Genes: SFV_RS06175 and SFV_RS06155

90. 10-methyl-3-oxo-undecanoyl-ACPNADP+ oxidoreductase, EC 1.1.1.100
   10-methyl-3-oxo-undecanoyl-ACP + proton + Nicotinamide adenine dinucleotide phosphate - reduced <-> 10-methyl-3-hydroxy-undecanoyl-ACP + Nicotinamide adenine dinucleotide phosphate  (cytosol)
   Genes: SFV_RS06165 or SFV_RS23585

91. beta-ketoacyl-ACP synthase, EC 2.3.1.41
   Acetyl-ACP + proton + Malonyl-[acyl-carrier protein] -> acyl carrier protein + Acetoacetyl-ACP + Carbon dioxide  (cytosol)
   Genes: (SFV_RS06155 and SFV_RS06175) or SFV_RS13335

92. 3-oxoacyl-[acyl-carrier-protein] reductase (n-C4:0), EC 1.1.1.100
   Acetoacetyl-ACP + proton + Nicotinamide adenine dinucleotide phosphate - reduced <-> (3R)-3-Hydroxyacyl-[acyl-carrier protein] + Nicotinamide adenine dinucleotide phosphate  (cytosol)
   Genes: SFV_RS23585 or SFV_RS06165

93. 3-hydroxyacyl-[acyl-carrier-protein] dehydratase (n-C4:0), EC 4.2.1.59
   (3R)-3-Hydroxyacyl-[acyl-carrier protein] -> But-2-enoyl-[acyl-carrier protein] + Water  (cytosol)

94. enoyl-[acyl-carrier-protein] reductase (NADH) (n-C4:0), EC 1.3.1.9
   But-2-enoyl-[acyl-carrier protein] + proton + Nicotinamide adenine dinucleotide - reduced -> Butyryl-ACP (n-C4:0ACP) + Nicotinamide adenine dinucleotide  (cytosol)
   Genes: SFV_RS07260

95. 12-methyl-trans-tridec-2-enoyl-ACPNAD+ oxidoreductase (A-specific), EC 1.3.1.9
   12-methyl-trans-tridec-2-enoyl-ACP + proton + Nicotinamide adenine dinucleotide - reduced -> 12-methyl-tridecanoyl-ACP + Nicotinamide adenine dinucleotide  (cytosol)
   Genes: SFV_RS07260

96. 14-methyl-trans-pentadec-2-enoyl-ACPNAD+ oxidoreductase (A-specific), EC 1.3.1.9
   14-methyl-trans-pentadec-2-enoyl-ACP + proton + Nicotinamide adenine dinucleotide - reduced -> 14-methyl-pentadecanoyl-ACP + Nicotinamide adenine dinucleotide  (cytosol)
   Genes: SFV_RS07260

97. 4-methyl-trans-pent-2-enoyl-ACPNAD+ oxidoreductase (A-specific), EC 1.3.1.9
   4-methyl-trans-pent-2-enoyl-ACP + proton + Nicotinamide adenine dinucleotide - reduced -> 4-methyl-pentanoyl-ACP + Nicotinamide adenine dinucleotide  (cytosol)
   Genes: SFV_RS07260

98. 6-methyl-trans-hept-2-enoyl-ACPNAD+ oxidoreductase (A-specific), EC 1.3.1.9
   6-methyl-trans-hept-2-enoyl-ACP + proton + Nicotinamide adenine dinucleotide - reduced -> 6-methyl-heptanoyl-ACP + Nicotinamide adenine dinucleotide  (cytosol)
   Genes: SFV_RS07260

99. 8-methyl-trans-non-2-enoyl-ACPNAD+ oxidoreductase (A-specific), EC 1.3.1.9
   8-methyl-trans-non-2-enoyl-ACP + proton + Nicotinamide adenine dinucleotide - reduced -> 8-methyl-nonanoyl-ACP + Nicotinamide adenine dinucleotide  (cytosol)
   Genes: SFV_RS07260

100. 3-hydroxyacyl-CoA dehydratase (3-hydroxyisobutyryl-CoA), EC 4.2.1.17
   2-Methylprop-2-enoyl-CoA + Water -> (S)-3-Hydroxyisobutyryl-CoA  (cytosol)
   Genes: SFV_RS20165 or SFV_RS13420

101. 2-Methylprop-2-enoyl-CoA (2-Methylbut-2-enoyl-CoA), EC 4.2.1.17
   2-methylcrotonoyl-CoA(4-) + Water <-> (2S,3S)-3-hydroxy-2-methylbutanoyl-CoA(4-)  (cytosol)
   Genes: SFV_RS13420 or SFV_RS20165

102. 3-hydroxyacyl-CoA dehydrogenase (2-Methylacetoacetyl-CoA), EC 1.1.1.35
   (2S,3S)-3-hydroxy-2-methylbutanoyl-CoA(4-) + Nicotinamide adenine dinucleotide <-> 2-methylacetoacetyl-CoA(4-) + proton + Nicotinamide adenine dinucleotide - reduced  (cytosol)
   Genes: (SFV_RS13420 or SFV_RS20165) and unknown gene

103. Fatty-Acid- Coenzyme A Ligase (Tetradecanoate), EC 6.2.1.3
   ATP + Coenzyme A + tetradecanoate (n-C14:0) -> AMP + Diphosphate + Tetradecanoyl-CoA (n-C14:0CoA)  (cytosol)
   Genes: SFV_RS07975

104. C160 Fatty Acid Activation, EC 6.2.1.3
   ATP + Coenzyme A + Hexadecanoate (n-C16:0) -> AMP + Palmitoyl-CoA (n-C16:0CoA) + Diphosphate  (cytosol)
   Genes: SFV_RS07975

105. Fatty-Acid- Coenzyme A Ligase (Hexadecenoate)
   ATP + Coenzyme A + Hexadecenoate (n-C16:1) <-> AMP + Hexadecenoyl-CoA (n-C16:1CoA) + Diphosphate  (cytosol)
   Genes: SFV_RS07975

106. C180 Fatty Acid Activation, EC 6.2.1.3
   ATP + Coenzyme A + octadecanoate (n-C18:0) -> AMP + Diphosphate + Stearoyl-CoA (n-C18:0CoA)  (cytosol)
   Genes: SFV_RS07975

107. C181 Fatty Acid Activation, EC 6.2.1.3
   ATP + Coenzyme A + octadecenoate (n-C18:1) -> AMP + Octadecenoyl-CoA (n-C18:1CoA) + Diphosphate  (cytosol)
   Genes: SFV_RS07975

108. fatty-acid--CoA ligase (ANTEISO15), EC 6.2.1.3
   ATP + Coenzyme A + Fatty acid (Anteiso-C15:0) <-> fa4coa,Anteiso-C15:0 CoA Anteisopentadecanoyl-CoA + AMP + Diphosphate  (cytosol)
   Genes: SFV_RS07975

109. fatty-acid--CoA ligase (ANTEISO17), EC 6.2.1.3
   ATP + Coenzyme A + Fatty acid (Anteiso-C17:0) <-> fa12coa,Anteiso-C17:0 CoA Anteisoheptadecanoyl-CoA + AMP + Diphosphate  (cytosol)
   Genes: SFV_RS07975

110. fatty-acid--CoA ligase (ISO14), EC 6.2.1.3
   ATP + Coenzyme A + Fatty acid (Iso-C14:0) <-> AMP + fa1coa,Iso-C14:0 CoA Isotetradecanoyl-CoA + Diphosphate  (cytosol)
   Genes: SFV_RS07975

111. fatty-acid--CoA ligase (ISO15), EC 6.2.1.3
   ATP + Coenzyme A + Fatty acid (Iso-C15:0) <-> AMP + fa3coa,Iso-C15:0 CoA Isopentadecanoyl-CoA + Diphosphate  (cytosol)
   Genes: SFV_RS07975

112. fatty-acid--CoA ligase (ISO16), EC 6.2.1.3
   ATP + Coenzyme A + Fatty acid (iso-C16:0) <-> AMP + fa6coa,Iso-C16:0 CoA Isohexadecanoyl-CoA + Diphosphate  (cytosol)
   Genes: SFV_RS07975

113. fatty-acid--CoA ligase (ISO17), EC 6.2.1.3
   ATP + Coenzyme A + Fatty acid (Iso-C17:0) <-> AMP + fa11coa, Iso-C17:0 CoA Isoheptadecanoyl-CoA + Diphosphate  (cytosol)
   Genes: SFV_RS07975

114. 3-hydroxyacyl-CoA dehydrogenase (acetoacetyl-CoA), EC 1.1.1.35
   Acetoacetyl-CoA + proton + Nicotinamide adenine dinucleotide - reduced <-> (S)-3-hydroxybutanoyl-CoA(4-) + Nicotinamide adenine dinucleotide  (cytosol)
   Genes: (SFV_RS13420 or SFV_RS20165) and unknown gene

115. 3-hydroxyacyl-CoA dehydratase (3-hydroxybutanoyl-CoA), EC 4.2.1.17
   (S)-3-hydroxybutanoyl-CoA(4-) <-> crotonoyl-CoA(4-) + Water  (cytosol)
   Genes: SFV_RS13420 or SFV_RS20165

116. 3-hydroxyacyl-CoA dehydrogenase (3-oxohexanoyl-CoA), EC 1.1.1.35
   3-Oxohexanoyl-CoA + proton + Nicotinamide adenine dinucleotide - reduced <-> (S)-3-Hydroxyhexanoyl-CoA + Nicotinamide adenine dinucleotide  (cytosol)
   Genes: (SFV_RS20165 or SFV_RS13420) and unknown gene

117. 3-hydroxyacyl-CoA dehydrogenase (3-oxooctanoyl-CoA), EC 1.1.1.35
   3-Oxooctanoyl-CoA + proton + Nicotinamide adenine dinucleotide - reduced <-> (S)-3-Hydroxyoctanoyl-CoA + Nicotinamide adenine dinucleotide  (cytosol)
   Genes: unknown gene and (SFV_RS13420 or SFV_RS20165)

118. 3-hydroxyacyl-CoA dehydratase (3-hydroxyoctanoyl-CoA), EC 4.2.1.17
   (S)-3-Hydroxyoctanoyl-CoA <-> Water + trans-Oct-2-enoyl-CoA  (cytosol)
   Genes: SFV_RS13420 or SFV_RS20165

119. 3-hydroxyacyl-CoA dehydrogenase (3-oxodecanoyl-CoA), EC 1.1.1.35
   3-Oxodecanoyl-CoA + proton + Nicotinamide adenine dinucleotide - reduced <-> (S)-3-Hydroxydecanoyl-CoA + Nicotinamide adenine dinucleotide  (cytosol)
   Genes: (SFV_RS13420 or SFV_RS20165) and unknown gene

120. 3-hydroxyacyl-CoA dehydratase (3-hydroxydecanoyl-CoA), EC 4.2.1.17
   (S)-3-Hydroxydecanoyl-CoA <-> trans-Dec-2-enoyl-CoA + Water  (cytosol)
   Genes: SFV_RS20165 or SFV_RS13420

121. 3-hydroxyacyl-CoA dehydrogenase (3-oxododecanoyl-CoA), EC 1.1.1.35
   3-Oxododecanoyl-CoA + proton + Nicotinamide adenine dinucleotide - reduced <-> (S)-3-Hydroxydodecanoyl-CoA + Nicotinamide adenine dinucleotide  (cytosol)
   Genes: (SFV_RS13420 or SFV_RS20165) and unknown gene

122. 3-hydroxyacyl-CoA dehydratase (3-hydroxydodecanoyl-CoA), EC 4.2.1.17
   (S)-3-Hydroxydodecanoyl-CoA <-> trans-Dodec-2-enoyl-CoA + Water  (cytosol)
   Genes: SFV_RS13420 or SFV_RS20165

123. 3-hydroxyacyl-CoA dehydrogenase (3-oxotetradecanoyl-CoA), EC 1.1.1.35
   3-Oxotetradecanoyl-CoA + proton + Nicotinamide adenine dinucleotide - reduced <-> (S)-3-Hydroxytetradecanoyl-CoA + Nicotinamide adenine dinucleotide  (cytosol)
   Genes: unknown gene and (SFV_RS20165 or SFV_RS13420)

124. 3-hydroxyacyl-CoA dehydratase (3-hydroxytetradecanoyl-CoA), EC 4.2.1.17
   (S)-3-Hydroxytetradecanoyl-CoA <-> Water + trans-Tetradec-2-enoyl-CoA  (cytosol)
   Genes: SFV_RS20165 or SFV_RS13420

125. 3-hydroxyacyl-CoA dehydrogenase (3-oxohexadecanoyl-CoA), EC 1.1.1.35
   3-oxopalmitoyl-CoA(4-) + proton + Nicotinamide adenine dinucleotide - reduced <-> (S)-3-Hydroxyhexadecanoyl-CoA + Nicotinamide adenine dinucleotide  (cytosol)
   Genes: unknown gene and (SFV_RS20165 or SFV_RS13420)

126. 3-hydroxyacyl-CoA dehydratase (3-hydroxyhexadecanoyl-CoA), EC 4.2.1.17
   (S)-3-Hydroxyhexadecanoyl-CoA <-> Water + trans-Hexadec-2-enoyl-CoA  (cytosol)
   Genes: SFV_RS20165 or SFV_RS13420

127. 3-hydroxyadipyl-CoA dehydrogenase (NADH), EC 1.1.1.35
   (3S)-3-Hydroxyadipyl-CoA + Nicotinamide adenine dinucleotide -> proton + Nicotinamide adenine dinucleotide - reduced + 3-Oxoadipyl-CoA  (cytosol)
   Genes: (SFV_RS20165 or SFV_RS13420) and unknown gene

Genes: SFV_RS06165, SFV_RS23585, SFV_RS06155, SFV_RS06175, SFV_RS13335, SFV_RS07260, SFV_RS13420, SFV_RS20165, SFV_RS07975

Subsystem: Fatty acid synthesis